One subsystem of AGORA2 Campylobacter coli LMG 23336, a genome-scale metabolic model of Campylobacter coli LMG 23336, version 2.01: 18 reactions and 2 genes.

- L-alanyl-L-aspartate + H2O <-> L-alanine + L-aspartate in the cytosol. Hydrolysis of L-alanyl-L-aspartate (EC 3.4.11.23), encoded by CCO76_RS04765 or CCO76_RS06085.
- L-alanyl-L-glutamine + H2O <-> L-alanine + L-glutamine in the cytosol. Hydrolysis of L-alanyl-L-glutamine (EC 3.4.11.23), encoded by CCO76_RS04765 or CCO76_RS06085.
- L-alanyl-L-glutamate + H2O <-> L-alanine + L-glutamate in the cytosol. Hydrolysis of L-alanyl-L-glutamate (EC 3.4.11.23), encoded by CCO76_RS04765 or CCO76_RS06085.
- L-alanylglycine + H2O <-> L-alanine + Glycine in the cytosol. Hydrolysis of L-alanylglycine (EC 3.4.11.23), encoded by CCO76_RS04765 or CCO76_RS06085.
- L-alanyl-L-histidine + H2O <-> L-alanine + L-histidine in the cytosol. Hydrolysis of L-alanyl-L-histidine (EC 3.4.11.23), encoded by CCO76_RS04765 or CCO76_RS06085.
- L-alanyl-L-leucine + H2O <-> L-alanine + L-leucine in the cytosol. Hydrolysis of L-alanyl-L-leucine (EC 3.4.11.23), encoded by CCO76_RS04765 or CCO76_RS06085.
- L-alanyl-L-threonine + H2O <-> L-alanine + L-threonine in the cytosol. Hydrolysis of L-alanyl-L-threonine (EC 3.4.11.23), encoded by CCO76_RS04765 or CCO76_RS06085.
- H2O + L-methionyl-L-alanine <-> L-alanine + L-methionine in the cytosol. Hydrolysis of L-methionyl-L-alanine (EC 3.4.11.23), encoded by CCO76_RS04765 or CCO76_RS06085.
- Glycyl-L-methionine + H2O <-> Glycine + L-methionine in the cytosol. Hydrolysis of Glycyl-L-methionine (EC 3.4.11.23), encoded by CCO76_RS04765 or CCO76_RS06085.
- Glycyl-L-asparagine + H2O <-> L-asparagine + Glycine in the cytosol. Hydrolysis of Glycyl-L-asparagine (EC 3.4.11.23), encoded by CCO76_RS04765 or CCO76_RS06085.
- Glycyl-L-aspartate + H2O <-> L-aspartate + Glycine in the cytosol. Hydrolysis of Glycyl-L-aspartate (EC 3.4.11.23), encoded by CCO76_RS04765 or CCO76_RS06085.
- Glycyl-L-glutamine + H2O <-> L-glutamine + Glycine in the cytosol. Hydrolysis of Glycyl-L-glutamine (EC 3.4.11.23), encoded by CCO76_RS04765 or CCO76_RS06085.
- Glycyl-L-glutamate + H2O <-> L-glutamate + Glycine in the cytosol. Hydrolysis of Glycyl-L-glutamate (EC 3.4.11.23), encoded by CCO76_RS04765 or CCO76_RS06085.
- Glycylleucine + H2O <-> Glycine + L-leucine in the cytosol. Hydrolysis of Glycylleucine (EC 3.4.11.2), encoded by CCO76_RS04765 or CCO76_RS06085.
- Glycylphenylalanine + H2O <-> Glycine + L-phenylalanine in the cytosol. Hydrolysis of Glycylphenylalanine (EC 3.4.11.2), encoded by CCO76_RS04765 or CCO76_RS06085.
- Glycylproline + H2O <-> Glycine + L-proline in the cytosol. Hydrolysis of Prolylglycine (EC 3.4.13.18), encoded by CCO76_RS04765 or CCO76_RS06085.
- Glycyl-L-tyrosine + H2O <-> Glycine + L-tyrosine in the cytosol. Hydrolysis of Glycyl-L-tyrosine (EC 3.4.11.23), encoded by CCO76_RS04765 or CCO76_RS06085.
- Gly-Cys + H2O -> L-cysteine + Glycine in the cytosol. Gly-Cys aminopeptidase, encoded by CCO76_RS04765 or CCO76_RS06085.

Genes: CCO76_RS04765, CCO76_RS06085

Subsystem: Peptide metabolism